One subsystem of cerevisiaeMod1aAccoa (notblank/Sacaromises-B-and-C), a genome-scale metabolic model of Saccharomyces cerevisiae S288C: 13 reactions and 73 genes.
The model file names no subsystems; reactions are grouped by the subsystem or pathway that their identifiers have in BiGG, VMH, KEGG or MetaCyc, so a group may be only a fragment of its pathway.

1. ATP synthase  Golgi Apparatus, EC 3.6.3.14
   ADP [golgi apparatus] + 3 H+ [cytosol] + Phosphate [golgi apparatus] -> ATP [golgi apparatus] + H2O [golgi apparatus] + 2 H+ [golgi apparatus]
   Genes: VMA2 and VMA1 and VMA3 and VMA8 and VMA7 and VMA16 and VMA10 and VMA5 and VMA6 and STV1 and VMA4 and VMA11 and VMA13

2. ATP synthase  mitochondrial, EC 3.6.3.14
   ADP [mitochondria] + 3 H+ [cytosol] + Phosphate [mitochondria] -> ATP [mitochondria] + H2O [mitochondria] + 2 H+ [mitochondria]
   Genes: (ATP8 and ATP6 and OLI1 and ATP1 and ATP3 and ATP16 and INH1 and ATP5 and ATP17 and ATP2 and ATP7 and ATP14 and ATP18 and ATP4 and ATP15) or (ATP8 and ATP6 and OLI1 and ATP1 and ATP3 and ATP16 and INH1 and ATP5 and TIM11 and ATP17 and ATP2 and ATP7 and ATP14 and ATP18 and ATP19 and ATP4 and ATP15 and ATP20)

3. ATP synthase  vacuole, EC 3.6.3.14
   ADP [vacuole] + 3 H+ [cytosol] + Phosphate [vacuole] -> ATP [vacuole] + H2O [vacuole] + 2 H+ [vacuole]
   Genes: VMA2 and VMA1 and VMA3 and VMA8 and VMA7 and VMA16 and VMA10 and VMA5 and VMA6 and VPH1 and VMA4 and VMA11 and VMA13

4. Formate  dehydrogenase  cytosolicmitochondrial, EC 1.2.2.1
   Formate [cytosol] + H+ [cytosol] + Ubiquinone 6 [mitochondria] -> CO2 [cytosol] + Ubiquinol 6 [mitochondria]

5. Fumarate reductase, EC 1.3.5.1
   FADH2 + Fumarate -> FAD + Succinate  (mitochondria)
   Genes: OSM1

6. NADH dehydrogenase  cytosolicmitochondrial, EC 1.6.99.3
   H+ [cytosol] + NADH [cytosol] + Ubiquinone 6 [mitochondria] -> NAD+ [cytosol] + Ubiquinol 6 [mitochondria]
   Genes: NDE1 or NDE2

7. NADH dehydrogenase  mitochondrial, EC 1.6.99.3
   H+ + NADH + Ubiquinone 6 -> NAD+ + Ubiquinol 6  (mitochondria)
   Genes: NDI1 or ACP1

8. Inorganic diphosphatase, EC 3.6.1.1
   H2O + Diphosphate -> H+ + 2 Phosphate  (mitochondria)
   Genes: PPA2

9. Succinate dehydrogenase  ubiquinone 6   mitochondrial, EC 1.3.5.1
   FADH2 + Ubiquinone 6 <-> FAD + Ubiquinol 6  (mitochondria)
   Genes: (SDH4 and SDH3 and SDH1 and SDH2) or (SDH3 and SDH1 and SDH2 and SHH4) or (SDH4 and SDH1 and SDH2 and SHH3) or (SDH4 and SDH9 and SDH3 and SDH2)

10. Thioredoxin reductase (NADPH), EC 1.6.4.5, 1.8.1.9
   H+ + NADPH + Oxidized thioredoxin -> NADP+ + Reduced thioredoxin  (cytosol)
   Genes: (TRR1 and TRR1) or TRX1 or (TRR1 and TRX2)

11. Cytochrome c peroxidase  mitochondrial
   2 Ferrocytochrome c C42H53FeN8O6S2 + Hydrogen peroxide -> 2 Ferricytochrome c C42H52FeN8O6S2 + 2 H2O  (mitochondria)
   Genes: (CCP1 and CYC1) or (CCP1 and CYC7)

12. Ubiquinol 6 cytochrome c reductase
   2 Ferricytochrome c C42H52FeN8O6S2 [mitochondria] + 1.5 H+ [mitochondria] + Ubiquinol 6 [mitochondria] -> 2 Ferrocytochrome c C42H53FeN8O6S2 [mitochondria] + 1.5 H+ [cytosol] + Ubiquinone 6 [mitochondria]
   Genes: ((COB and COR1 and QCR7 and RIP1 and QCR6 and QCR9 and QCR10 and QCR8 and CYT1 and QCR2) and CYC7) or ((COB and COR1 and QCR7 and RIP1 and QCR6 and QCR9 and QCR10 and QCR8 and CYT1 and QCR2) and CYC1)

13. Cytochrome c oxidase  mitochondrial
   4 Ferrocytochrome c C42H53FeN8O6S2 [mitochondria] + 6 H+ [mitochondria] + O2 [mitochondria] -> 4 Ferricytochrome c C42H52FeN8O6S2 [mitochondria] + 2 H2O [mitochondria] + 6 H+ [cytosol]
   Genes: ((COX1 and COX2 and COX3 and COX9 and COX4 and COX13 and COX6 and COX12 and COX8 and COX7 and COX5A) and CYC7) or ((COX1 and COX2 and COX3 and COX9 and COX4 and COX13 and COX6 and COX12 and COX8 and COX7 and COX5A) and CYC1) or ((COX1 and COX2 and COX3 and COX9 and COX4 and COX13 and COX6 and COX5B and COX12 and COX8 and COX7) and CYC1) or ((COX1 and COX2 and COX3 and COX9 and COX4 and COX13 and COX6 and COX5B and COX12 and COX8 and COX7) and CYC7)

Genes: VMA2, VMA1, VMA3, VMA8, VMA7, VMA16, VMA10, VMA5, VMA6, STV1, VMA4, VMA11, VMA13, ATP8, ATP6, OLI1, ATP1, ATP3, ATP16, INH1, ATP5, ATP17, ATP2, ATP7, ATP14, ATP18, ATP4, ATP15, TIM11, ATP19, ATP20, VPH1, CCP1, CYC1, CYC7, COX1, COX2, COX3, COX9, COX4, COX13, COX6, COX12, COX8, COX7, COX5A, COX5B, COB, COR1, QCR7, RIP1, QCR6, QCR9, QCR10, QCR8, CYT1, QCR2, OSM1, NDE1, NDE2, NDI1, ACP1, PPA2, SDH4, SDH3, SDH1, SDH2, SHH4, SHH3, SDH9, TRR1, TRX1, TRX2

Subsystem: Oxidative Phosphorylation